Pathway: Amino sugar and nucleotide sugar metabolism - Ureaplasma parvum serovar 3 SV3F4
KEGG pathway upr00520
Organism: Ureaplasma parvum serovar 3 SV3F4 (Prokaryotes > Bacteria > Mycoplasmatota > Ureaplasma)
Derived from the reference map by orthology, which does not show that the pathway is active here.
Only part of this genome's gene assignments is listed here.
Class: Metabolism > Glycan biosynthesis and metabolism

Reactions
- D-Mannose 6-phosphate <=> D-Mannose 1-phosphate (R01818, EC 5.4.2.8). Catalysed by phosphomannomutase: UP3_c0206.
